A KEGG organism pathway
Organism: Pseudomonas putida ND6 (Prokaryotes > Bacteria > other Gammaproteobacteria > Pseudomonas)
Projected from a reference pathway through KEGG orthologs, so not all of it need apply to this organism.

Reactions
* Trinitrotoluene => 4-Hydroxylamino-2,6-dinitrotoluene. Trinitrotoluene + 2 NADPH + 2 H+ <=> 4-Hydroxylamino-2,6-dinitrotoluene + 2 NADP+ + H2O (R08014, EC 1.-.-.-). Catalysed by nitroreductase / dihydropteridine reductase: YSA_00982; N-ethylmaleimide reductase: morB (ND067), YSA_10665.
* Trinitrotoluene => 4-Hydroxylamino-2,6-dinitrotoluene. Trinitrotoluene + 2 NADH + 2 H+ <=> 4-Hydroxylamino-2,6-dinitrotoluene + 2 NAD+ + H2O (R08017, EC 1.-.-.-). Catalysed by nitroreductase / dihydropteridine reductase: YSA_00982; N-ethylmaleimide reductase: morB, YSA_10665.
* Trinitrotoluene => 2-Hydroxylamino-4,6-dinitrotoluene. Trinitrotoluene + 2 NADH + 2 H+ <=> 2-Hydroxylamino-4,6-dinitrotoluene + 2 NAD+ + H2O (R08042, EC 1.-.-.-). Catalysed by nitroreductase / dihydropteridine reductase: YSA_00982; N-ethylmaleimide reductase: morB, YSA_10665.
* 2,4-Dinitrotoluene => 4-Methyl-5-nitrocatechol. 2,4-Dinitrotoluene + NADH + Oxygen + H+ <=> 4-Methyl-5-nitrocatechol + NAD+ + Nitrite (R09233, EC 1.14.12.24). Catalysed by naphthalene 1,2-dioxygenase ferredoxin component: nahAb (ND054); naphthalene 1,2-dioxygenase subunit alpha: nahAc (ND055); naphthalene 1,2-dioxygenase subunit beta: nahAd (ND056); naphthalene 1,2-dioxygenase ferredoxin reductase component: nahAa (ND053).

The pathway described above: Nitrotoluene degradation - Pseudomonas putida ND6
KEGG pathway ppi00633
Class: Metabolism > Xenobiotics biodegradation and metabolism
